One subsystem of OptFlux repository model recon2, a genome-scale metabolic model of an organism that the file does not name: 22 reactions.

1. RE1240
   N(1)-acetylsperminium(3+) + Acetyl-CoA <-> H+ + CoA + N(1),N(12)-diacetylsperminium(2+)  (cytoplasm)

2. RE1538, EC 1.5.3.13
   O2 + H2O + N(1),N(12)-diacetylsperminium(2+) -> Hydrogen peroxide + N(1)-acetylspermidinium(2+) + acetamidopropanal  (cytoplasm)

3. RE1234
   Acetyl-CoA + Spermidine <-> H+ + N(1)-acetylspermidinium(2+) + CoA  (cytoplasm)

4. RE1236
   N(1)-acetylspermidinium(2+) + Acetyl-CoA <-> H+ + N1,N8-diacetylspermidine + CoA  (cytoplasm)

5. RE1537, EC 1.5.3.13, 1.5.3.17
   N(1)-acetylspermidinium(2+) + O2 + H2O -> Hydrogen peroxide + acetamidopropanal + Putrescine  (cytoplasm)

6. RE1238, EC 2.3.1.57
   spermine(4+) + Acetyl-CoA <-> N(1)-acetylsperminium(3+) + H+ + CoA  (peroxisome)

7. RE2040
   gama-L-glutamyl-L-alpha-aminobutyrate <-> (S)-2-Aminobutanoate + 5-oxoprolinate  (cytoplasm)

8. RE2041
   gama-glutamylglutathione <-> Reduced glutathione + 5-oxoprolinate  (cytoplasm)

9. RE2034, EC 2.6.1.42
   (S)-2-Aminobutanoate + 2-Oxoglutarate <-> L-glutamate(1-) + 2-Oxobutanoate  (cytoplasm)

10. RE2335
   NAD+ + spermine monoaldehyde + H2O <-> 2 H+ + NADH + spermic acid 1  (cytoplasm)

11. RE2334
   NAD+ + spermidine monoaldehyde 2 + H2O <-> 2 H+ + isoputreanine + NADH  (cytoplasm)

12. RE2333
   NAD+ + spermidine monoaldehyde 1 + H2O <-> putreanine + 2 H+ + NADH  (cytoplasm)

13. RE0691, EC 2.6.1.82
   4-Aminobutanal <-> 1-pyrrolinium + H2O  (cytoplasm)

14. RE1898
   N-[(E)-4-ammoniobutylidene]propane-1,3-diaminium <-> trimethylenediaminium + 1-pyrrolinium  (cytoplasm)

15. RE1899
   L-lysinium(1+) + Spermidine <-> trimethylenediaminium + deoxyhypusine  (cytoplasm)

16. Phosphocreatine transport to/from mitochondria via diffusion
   N-phosphocreatinate(2-) [mitochondrion] -> N-phosphocreatinate(2-) [cytoplasm]

17. Creatinine synthase
   N-phosphocreatinate(2-) -> H+ + phosphate + creatinine  (cytoplasm)

18. Creatine transport to/from mitochondria via diffusion
   creatine [cytoplasm] -> creatine [mitochondrion]

19. L-glutamate 5-semialdehyde dehydratase (spontaneous)
   L-Glutamate 5-semialdehyde -> H+ + 1-Pyrroline-5-carboxylate + H2O  (cytoplasm)

20. RE1539, EC 1.5.3.13, 1.5.3.17
   N(1)-acetylsperminium(3+) + O2 + H2O -> Hydrogen peroxide + acetamidopropanal + Spermidine  (cytoplasm)

21. RE1897, EC 2.5.1.46
   NAD+ + Spermidine <-> H+ + NADH + N-[(E)-4-ammoniobutylidene]propane-1,3-diaminium  (cytoplasm)

22. RE1235
   Acetyl-CoA + Spermidine <-> H+ + CoA + N(8)-acetylspermidinium(2+)  (cytoplasm)

Subsystem: Urea cycle